AGORA2 Clostridioides difficile M120: Pentose and glucuronate interconversions
Organism: Clostridioides difficile M120
13 reactions and 21 genes.

reaction | equation | compartment | EC | gene rule | PMID
A5PISO: arabinose-5-phosphate isomerase | D-ribulose 5-phosphate(2-) ⇌ D-Arabinose 5-phosphate | cytosol | 5.3.1.13 | CDIFFM120_RS18950 | -
ALTRH: altronate hydrolase | D-Altronate → 2-Dehydro-3-deoxy-D-gluconate + H2O | cytosol | 4.2.1.7 | WP_003422711.1 or CDIFFM120_RS15470 | -
ARAI: L-arabinose isomerase | L-arabinose ⇌ L-Ribulose | cytosol | 5.3.1.4 | CDIFFM120_RS13470 | -
GDPGALP: GDP-L-galactose phosphorylase | phosphate + GDP-L-galactose ⇌ D-galactopyranose 1-phosphate + GDP + H+ | cytosol | - | WP_074047087.1 | -
GLHAH: D-Galactono-1,4-lactone hydroxyacylhydrolase | gamma-D-Galactonolactone + H2O ⇌ D-Galactonate + H+ | cytosol | - | WP_003421426.1 | -
GLRNTPT: ATP:D-galacturonate 1-phosphotransferase | ATP + D-Galacturonate ⇌ ADP + D-Galacturonate 1-phosphate | cytosol | - | CDIFFM120_RS03765 | -
LCARR: lacaldehyde reductase (R-propane-1,2-diol forming) | H+ + (R)-lactaldehyde + NADH ⇌ (R)-propane-1,2-diol + NAD+ | cytosol | 1.1.1.77 | WP_003422584.1 | -
LCARRy: Lacaldehyde reductase (R-propane-1,2-diol forming), NADPH | H+ + (R)-lactaldehyde + NADPH ⇌ (R)-propane-1,2-diol + NADP+ | cytosol | 1.1.1.21 | CDIFFM120_RS10260 | -
RB5PE: L-ribulose-5-phosphate 3-epimerase | L-Ribulose 5-phosphate ⇌ L-Xylulose 5-phosphate | cytosol | 5.1.3.22, 5.-.-.- | 699035.5.2375_38.peg or 699035.5.2644_38.peg or 699035.5.3140_38.peg | -
RBP4E: L-ribulose-phosphate 4-epimerase | L-Ribulose 5-phosphate ⇌ D-xylulose 5-phosphate(2-) | cytosol | 5.1.3.4 | WP_003421209.1 or WP_003423225.1 or CDIFFM120_RS12380 | -
UCPGPT: UDP galactose:undecaprenyl-phosphate galactose phosphotransferase | Undecaprenyl phosphate + UDP-D-galactose(2-) ⇌ alpha-D-Galactosyl-diphosphoundecaprenol + UMP | cytosol | - | CDIFFM120_RS15015 | -
UDPGDr: UDPglucoseNAD+ oxidoreductase | H2O + 2 NAD+ + UDPglucose ⇌ 3 H+ + 2 NADH + UDP-D-glucuronate | cytosol | 1.1.1.22 | CDIFFM120_RS14955 | -
XYLI1: xylose isomerase | aldehydo-D-xylose ⇌ D-xylulose | cytosol | 5.3.1.5 | (CDIFFM120_RS16145 or WP_009906213.1) or (WP_003417164.1 or CDIFFM120_RS17345) | -